# De Novo Triacylglycerol Biosynthesis TG(14:1(9Z)/18:3(6Z,9Z,12Z)/22:5(7Z,10Z,13Z,16Z,19Z)) (SMP0088562, PW089581)

Organism: Rattus norvegicus
Category: Metabolic
Propagated by homology from PW021852

## Description
A triglyceride (TG, triacylglycerol, TAG, or triacylglyceride) is an ester derived from glycerol and three fatty acids. Triglycerides are the main constituents of body fat in humans and other animals, as well as vegetable fat. They are also present in the blood to enable the bidirectional transference of adipose fat and blood glucose from the liver, and are a major component of human skin oils (Wikipedia). De novo biosynthesis of triglycerides is also known as the phosphatidic acid pathway, and it is mainly associated with the liver and adipose tissue. All membrane-localized enzymes are coloured dark green in the image. First, dihydroxyacetone phosphate (or glycerone phosphate) from glycolysis is used by the cytosolic enzyme glycerol-3-phosphate dehydrogenase [NAD(+)] to synthesize sn-glycerol 3-phosphate. Second, the mitochondrial outer membrane enzyme glycerol-3-phosphate acyltransferase esterifies an acyl-group to the sn-1 position of sn-glycerol 3-phosphate to form 1-acyl-sn-glycerol 3-phosphate (lysophosphatidic acid or LPA). The next three steps are localized to the endoplasmic reticulum membrane. The enzyme 1-acyl-sn-glycerol-3-phosphate acyltransferase converts LPA into phosphatidic acid (1,2-diacyl-sn-glycerol 3-phosphate) by esterifying an acyl-group to the sn-2 position of the glycerol backbone. Next, magnesium-dependent phosphatidate phosphatase catalyzes the conversion of phosphatidic acid into diacylglycerol. Last, the enzyme diacylglycerol O-acyltransferase synthesizes triacylglycerol from diacylglycerol and a fatty acyl-CoA.

## Steps
1. NADH + Dihydroxyacetone phosphate + Hydrogen Ion => NAD + Glycerol 3-phosphate; enzyme: Glycerol-3-phosphate dehydrogenase [NAD(+)], cytoplasmic (Gpd1l)
2. Myristoleoyl-CoA + Glycerol 3-phosphate => Coenzyme A + LPA(14:1(9Z)/0:0); enzyme: Glycerol-3-phosphate acyltransferase 2, mitochondrial (Gpat2)
3. Transport: LPA(14:1(9Z)/0:0) [Mitochondrial Outer Membrane] => LPA(14:1(9Z)/0:0) [Endoplasmic Reticulum Membrane]
4. gamma-Linolenoyl-CoA + LPA(14:1(9Z)/0:0) => Coenzyme A + PA(14:1(9Z)/18:3(6Z,9Z,12Z)); enzyme: 1-acylglycerol-3-phosphate O-acyltransferase 1
5. Water + PA(14:1(9Z)/18:3(6Z,9Z,12Z)) => DG(14:1(9Z)/18:3(6Z,9Z,12Z)/0:0) + Phosphate; enzyme: Lipin 2
6. Clupanodonoyl-CoA + DG(14:1(9Z)/18:3(6Z,9Z,12Z)/0:0) => Coenzyme A + TG(14:1(9Z)/18:3(6Z,9Z,12Z)/22:5(7Z,10Z,13Z,16Z,19Z)); enzyme: Diacylglycerol O-acyltransferase (Dgat1)

## Linked pathways
Glycolysis via Dihydroxyacetone phosphate

## Proteins
Glycerol-3-phosphate dehydrogenase [NAD(+)] (Gpd1l, D3ZAP9); Glycerol-3-phosphate acyltransferase 2, mitochondrial (Gpat2, D3ZI76); 1-acylglycerol-3-phosphate O-acyltransferase 1; Lipin 2; Diacylglycerol O-acyltransferase 1 (Dgat1, Q9ERM3)

## Metabolites
Clupanodonoyl-CoA; Coenzyme A; DG(14:1(9Z)/18:3(6Z,9Z,12Z)/0:0); Dihydroxyacetone phosphate; Glycerol 3-phosphate; Hydrogen Ion; LPA(14:1(9Z)/0:0); Myristoleoyl-CoA; NAD; NADH; PA(14:1(9Z)/18:3(6Z,9Z,12Z)); Phosphate; TG(14:1(9Z)/18:3(6Z,9Z,12Z)/22:5(7Z,10Z,13Z,16Z,19Z)); Water; gamma-Linolenoyl-CoA